One subsystem of Path2Models BMID000000140289, a genome-scale metabolic model of Azoarcus sp. (strain BH72): 4 reactions and 2 genes.
The model assigns no subsystems; reactions are grouped by the KEGG pathway of their KEGG reaction, so a group may be only a fragment of its pathway. Arrows are two-way because the pipeline did not curate directions.

reaction | equation | compartment | EC | gene rule | PMID
Donor:hydrogen-peroxide oxidoreductase | 4-hydroxycinnamyl alcohol <=> p-hydroxyphenyl lignin | intracellular | 1.11.1.21, 1.11.1.7 | azo2989 | -
Donor:hydrogen-peroxide oxidoreductase | coniferol <=> guaiacyl lignin | intracellular | 1.11.1.21, 1.11.1.7 | azo2989 | -
Donor:hydrogen-peroxide oxidoreductase | sinapyl alcohol <=> syringal lignin | intracellular | 1.11.1.21, 1.11.1.7 | azo2989 | -
Ferulate:CoA ligase (AMP-forming) | diphosphate(3-) + AMP + feruloyl-CoA <=> CoA + ATP + ferulate | intracellular | 6.2.1.12, 6.2.1.34 | MetaCyc_GCO7_2745_MONOMER | -

Genes: azo2989, MetaCyc_GCO7_2745_MONOMER

Subsystem: Phenylpropanoid biosynthesis